ecModel (SysBioChalmers/EnzymeConstrained_humanModels): Exchange/demand reactions (part 2 of 8)
Organism: Homo sapiens
2267 reactions and 15 genes.

reaction | equation | compartment | EC | gene rule | PMID
Demand for  15S-Hydroperoxyeicosatetraenoate,  Endoplasmic Reticulum | 15(S)-HPETE [endoplasmic reticulum] -> 15(S)-HPETE [boundary] | several | - | - | - Closed in the default model.
Sink_Ser_Gly_Ala_X_Gly, Endoplasmic Reticulum | L-serine [endoplasmic reticulum] -> L-serine [boundary] | several | - | - | - Closed in the default model.
Demand for  HMR biomass renal cancer | biomass [cytosol] -> biomass [boundary] | several | - | - | - Closed in the default model.
(reversible) | biomass [boundary] -> biomass [extracellular] | several | - | - | -
biomass_exchange | biomass [extracellular] -> biomass [boundary] | several | - | - | -
DM_12dhchol(c) | 12-Dehydrocholic acid; 12-Oxodeoxycholic acid; 12oxo-3alpha,7alpha-Dihydroxy-5beta-cholan-24-oic acid [cytosol] -> 12-Dehydrocholic acid; 12-Oxodeoxycholic acid; 12oxo-3alpha,7alpha-Dihydroxy-5beta-cholan-24-oic acid [boundary] | several | - | - | - Closed in the default model.
EX_12dhchol(e) (reversible) | 12-Dehydrocholic acid; 12-Oxodeoxycholic acid; 12oxo-3alpha,7alpha-Dihydroxy-5beta-cholan-24-oic acid [boundary] -> 12-Dehydrocholic acid; 12-Oxodeoxycholic acid; 12oxo-3alpha,7alpha-Dihydroxy-5beta-cholan-24-oic acid [extracellular] | several | - | - | -
EX_12dhchol(e) | 12-Dehydrocholic acid; 12-Oxodeoxycholic acid; 12oxo-3alpha,7alpha-Dihydroxy-5beta-cholan-24-oic acid [extracellular] -> 12-Dehydrocholic acid; 12-Oxodeoxycholic acid; 12oxo-3alpha,7alpha-Dihydroxy-5beta-cholan-24-oic acid [boundary] | several | - | - | -
DM_3dhcdchol(c) | 3-Dehydrochenodeoxychollyc acid; 7oxo-3alpha-hydroxy-5beta-cholan-24-oic acid [cytosol] -> 3-Dehydrochenodeoxychollyc acid; 7oxo-3alpha-hydroxy-5beta-cholan-24-oic acid [boundary] | several | - | - | - Closed in the default model.
EX_3dhcdchol(e) (reversible) | 3-Dehydrochenodeoxychollyc acid; 7oxo-3alpha-hydroxy-5beta-cholan-24-oic acid [boundary] -> 3-Dehydrochenodeoxychollyc acid; 7oxo-3alpha-hydroxy-5beta-cholan-24-oic acid [extracellular] | several | - | - | -
EX_3dhcdchol(e) | 3-Dehydrochenodeoxychollyc acid; 7oxo-3alpha-hydroxy-5beta-cholan-24-oic acid [extracellular] -> 3-Dehydrochenodeoxychollyc acid; 7oxo-3alpha-hydroxy-5beta-cholan-24-oic acid [boundary] | several | - | - | -
DM_3dhchol(c) | 3-Dehydrocholic acid; 3oxo-7alpha,12alpha-Dihydroxy-5beta-cholan-24-oic acid [cytosol] -> 3-Dehydrocholic acid; 3oxo-7alpha,12alpha-Dihydroxy-5beta-cholan-24-oic acid [boundary] | several | - | - | - Closed in the default model.
EX_3dhchol(e) (reversible) | 3-Dehydrocholic acid; 3oxo-7alpha,12alpha-Dihydroxy-5beta-cholan-24-oic acid [boundary] -> 3-Dehydrocholic acid; 3oxo-7alpha,12alpha-Dihydroxy-5beta-cholan-24-oic acid [extracellular] | several | - | - | -
EX_3dhchol(e) | 3-Dehydrocholic acid; 3oxo-7alpha,12alpha-Dihydroxy-5beta-cholan-24-oic acid [extracellular] -> 3-Dehydrocholic acid; 3oxo-7alpha,12alpha-Dihydroxy-5beta-cholan-24-oic acid [boundary] | several | - | - | -
DM_3dhdchol(c) | 3-dehydro-Deoxycholate [cytosol] -> 3-dehydro-Deoxycholate [boundary] | several | - | - | - Closed in the default model.
EX_3dhdchol(e) (reversible) | 3-dehydro-Deoxycholate [boundary] -> 3-dehydro-Deoxycholate [extracellular] | several | - | - | -
EX_3dhdchol(e) | 3-dehydro-Deoxycholate [extracellular] -> 3-dehydro-Deoxycholate [boundary] | several | - | - | -
DM_3dhlchol(c) | 3-dehydro-Lithocholate [cytosol] -> 3-dehydro-Lithocholate [boundary] | several | - | - | - Closed in the default model.
EX_3dhlchol(e) (reversible) | 3-dehydro-Lithocholate [boundary] -> 3-dehydro-Lithocholate [extracellular] | several | - | - | -
EX_3dhlchol(e) | 3-dehydro-Lithocholate [extracellular] -> 3-dehydro-Lithocholate [boundary] | several | - | - | -
DM_7dhcdchol(c) | 7-Dehydrochenodeoxycholic acid; 7oxo-3alpha-hydroxy-5beta-cholan-24-oic acid [cytosol] -> 7-Dehydrochenodeoxycholic acid; 7oxo-3alpha-hydroxy-5beta-cholan-24-oic acid [boundary] | several | - | - | - Closed in the default model.
EX_7dhcdchol(e) (reversible) | 7-Dehydrochenodeoxycholic acid; 7oxo-3alpha-hydroxy-5beta-cholan-24-oic acid [boundary] -> 7-Dehydrochenodeoxycholic acid; 7oxo-3alpha-hydroxy-5beta-cholan-24-oic acid [extracellular] | several | - | - | -
EX_7dhcdchol(e) | 7-Dehydrochenodeoxycholic acid; 7oxo-3alpha-hydroxy-5beta-cholan-24-oic acid [extracellular] -> 7-Dehydrochenodeoxycholic acid; 7oxo-3alpha-hydroxy-5beta-cholan-24-oic acid [boundary] | several | - | - | -
DM_7dhchol(c) | 7-Dehydrocholic acid; 7-Oxodeoxycholic acid; 7oxo-3alpha,12alpha-Dihydroxy-5beta-cholan-24-oic acid [cytosol] -> 7-Dehydrocholic acid; 7-Oxodeoxycholic acid; 7oxo-3alpha,12alpha-Dihydroxy-5beta-cholan-24-oic acid [boundary] | several | - | - | - Closed in the default model.
EX_7dhchol(e) (reversible) | 7-Dehydrocholic acid; 7-Oxodeoxycholic acid; 7oxo-3alpha,12alpha-Dihydroxy-5beta-cholan-24-oic acid [boundary] -> 7-Dehydrocholic acid; 7-Oxodeoxycholic acid; 7oxo-3alpha,12alpha-Dihydroxy-5beta-cholan-24-oic acid [extracellular] | several | - | - | -
EX_7dhchol(e) | 7-Dehydrocholic acid; 7-Oxodeoxycholic acid; 7oxo-3alpha,12alpha-Dihydroxy-5beta-cholan-24-oic acid [extracellular] -> 7-Dehydrocholic acid; 7-Oxodeoxycholic acid; 7oxo-3alpha,12alpha-Dihydroxy-5beta-cholan-24-oic acid [boundary] | several | - | - | -
DM_ca24g(c) | Cholic acid-24glucuronide, CA-24G [cytosol] -> Cholic acid-24glucuronide, CA-24G [boundary] | several | - | - | - Closed in the default model.
EX_ca24g(e) (reversible) | Cholic acid-24glucuronide, CA-24G [boundary] -> Cholic acid-24glucuronide, CA-24G [extracellular] | several | - | - | -
EX_ca24g(e) | Cholic acid-24glucuronide, CA-24G [extracellular] -> Cholic acid-24glucuronide, CA-24G [boundary] | several | - | - | -
DM_ca3s(c) | Cholic acid 3-sulfate [cytosol] -> Cholic acid 3-sulfate [boundary] | several | - | - | - Closed in the default model.
EX_ca3s(e) (reversible) | Cholic acid 3-sulfate [boundary] -> Cholic acid 3-sulfate [extracellular] | several | - | - | -
EX_ca3s(e) | Cholic acid 3-sulfate [extracellular] -> Cholic acid 3-sulfate [boundary] | several | - | - | -
DM_cdca24g(c) | Chenodeoxycholic acid-24glucuronide, CDCA-24G [cytosol] -> Chenodeoxycholic acid-24glucuronide, CDCA-24G [boundary] | several | - | - | - Closed in the default model.
EX_cdca24g(e) (reversible) | Chenodeoxycholic acid-24glucuronide, CDCA-24G [boundary] -> Chenodeoxycholic acid-24glucuronide, CDCA-24G [extracellular] | several | - | - | -
EX_cdca24g(e) | Chenodeoxycholic acid-24glucuronide, CDCA-24G [extracellular] -> Chenodeoxycholic acid-24glucuronide, CDCA-24G [boundary] | several | - | - | -
DM_cdca3g(c) | Chenodeoxycholic acid-3glucuronide, CDCA-3G [cytosol] -> Chenodeoxycholic acid-3glucuronide, CDCA-3G [boundary] | several | - | - | - Closed in the default model.
EX_cdca3g(e) (reversible) | Chenodeoxycholic acid-3glucuronide, CDCA-3G [boundary] -> Chenodeoxycholic acid-3glucuronide, CDCA-3G [extracellular] | several | - | - | -
EX_cdca3g(e) | Chenodeoxycholic acid-3glucuronide, CDCA-3G [extracellular] -> Chenodeoxycholic acid-3glucuronide, CDCA-3G [boundary] | several | - | - | -
DM_coprost(c) | Coprostanol [cytosol] -> Coprostanol [boundary] | several | - | - | - Closed in the default model.
EX_coprost(e) (reversible) | Coprostanol [boundary] -> Coprostanol [extracellular] | several | - | - | -
EX_coprost(e) | Coprostanol [extracellular] -> Coprostanol [boundary] | several | - | - | -
DM_dca24g(c) | Deoxycholic acid-24glucuronide, CDA-24G [cytosol] -> Deoxycholic acid-24glucuronide, CDA-24G [boundary] | several | - | - | - Closed in the default model.
EX_dca24g(e) (reversible) | Deoxycholic acid-24glucuronide, CDA-24G [boundary] -> Deoxycholic acid-24glucuronide, CDA-24G [extracellular] | several | - | - | -
EX_dca24g(e) | Deoxycholic acid-24glucuronide, CDA-24G [extracellular] -> Deoxycholic acid-24glucuronide, CDA-24G [boundary] | several | - | - | -
DM_dca3g(c) | Deoxycholic acid-3glucuronide, CDA-3G [cytosol] -> Deoxycholic acid-3glucuronide, CDA-3G [boundary] | several | - | - | - Closed in the default model.
EX_dca3g(e) (reversible) | Deoxycholic acid-3glucuronide, CDA-3G [boundary] -> Deoxycholic acid-3glucuronide, CDA-3G [extracellular] | several | - | - | -
EX_dca3g(e) | Deoxycholic acid-3glucuronide, CDA-3G [extracellular] -> Deoxycholic acid-3glucuronide, CDA-3G [boundary] | several | - | - | -
DM_dca3s(c) | Deoxycholic acid 3-sulfate [cytosol] -> Deoxycholic acid 3-sulfate [boundary] | several | - | - | - Closed in the default model.
EX_dca3s(e) (reversible) | Deoxycholic acid 3-sulfate [boundary] -> Deoxycholic acid 3-sulfate [extracellular] | several | - | - | -
EX_dca3s(e) | Deoxycholic acid 3-sulfate [extracellular] -> Deoxycholic acid 3-sulfate [boundary] | several | - | - | -
DM_gca3s(c) | Glycocholic acid 3-sulfate [cytosol] -> Glycocholic acid 3-sulfate [boundary] | several | - | - | - Closed in the default model.
EX_gca3s(e) (reversible) | Glycocholic acid 3-sulfate [boundary] -> Glycocholic acid 3-sulfate [extracellular] | several | - | - | -
EX_gca3s(e) | Glycocholic acid 3-sulfate [extracellular] -> Glycocholic acid 3-sulfate [boundary] | several | - | - | -
DM_gcdca3s(c) | Glycochenodeoxycholic acid 3-sulfate [cytosol] -> Glycochenodeoxycholic acid 3-sulfate [boundary] | several | - | - | - Closed in the default model.
EX_gcdca3s(e) (reversible) | Glycochenodeoxycholic acid 3-sulfate [boundary] -> Glycochenodeoxycholic acid 3-sulfate [extracellular] | several | - | - | -
EX_gcdca3s(e) | Glycochenodeoxycholic acid 3-sulfate [extracellular] -> Glycochenodeoxycholic acid 3-sulfate [boundary] | several | - | - | -
DM_gdca3s(c) | Glycodeoxycholic acid 3-sulfate [cytosol] -> Glycodeoxycholic acid 3-sulfate [boundary] | several | - | - | - Closed in the default model.
EX_gdca3s(e) (reversible) | Glycodeoxycholic acid 3-sulfate [boundary] -> Glycodeoxycholic acid 3-sulfate [extracellular] | several | - | - | -
EX_gdca3s(e) | Glycodeoxycholic acid 3-sulfate [extracellular] -> Glycodeoxycholic acid 3-sulfate [boundary] | several | - | - | -
DM_gudca3s(c) | Glycoursodeoxycholic acid 3-sulfate [cytosol] -> Glycoursodeoxycholic acid 3-sulfate [boundary] | several | - | - | - Closed in the default model.
EX_gudca3s(e) (reversible) | Glycoursodeoxycholic acid 3-sulfate [boundary] -> Glycoursodeoxycholic acid 3-sulfate [extracellular] | several | - | - | -
EX_gudca3s(e) | Glycoursodeoxycholic acid 3-sulfate [extracellular] -> Glycoursodeoxycholic acid 3-sulfate [boundary] | several | - | - | -
DM_hca24g(c) | Hyocholic acid-24glucuronide, HCA-24G [cytosol] -> Hyocholic acid-24glucuronide, HCA-24G [boundary] | several | - | - | - Closed in the default model.
EX_hca24g(e) (reversible) | Hyocholic acid-24glucuronide, HCA-24G [boundary] -> Hyocholic acid-24glucuronide, HCA-24G [extracellular] | several | - | - | -
EX_hca24g(e) | Hyocholic acid-24glucuronide, HCA-24G [extracellular] -> Hyocholic acid-24glucuronide, HCA-24G [boundary] | several | - | - | -
DM_hca6g(c) | Hyocholic acid-6glucuronide, HCA-6G [cytosol] -> Hyocholic acid-6glucuronide, HCA-6G [boundary] | several | - | - | - Closed in the default model.
EX_hca6g(e) (reversible) | Hyocholic acid-6glucuronide, HCA-6G [boundary] -> Hyocholic acid-6glucuronide, HCA-6G [extracellular] | several | - | - | -
EX_hca6g(e) | Hyocholic acid-6glucuronide, HCA-6G [extracellular] -> Hyocholic acid-6glucuronide, HCA-6G [boundary] | several | - | - | -
DM_hdca24g(c) | Hyodeoxycholic acid-24glucuronide, HDCA-24G [cytosol] -> Hyodeoxycholic acid-24glucuronide, HDCA-24G [boundary] | several | - | - | - Closed in the default model.
EX_hdca24g(e) (reversible) | Hyodeoxycholic acid-24glucuronide, HDCA-24G [boundary] -> Hyodeoxycholic acid-24glucuronide, HDCA-24G [extracellular] | several | - | - | -
EX_hdca24g(e) | Hyodeoxycholic acid-24glucuronide, HDCA-24G [extracellular] -> Hyodeoxycholic acid-24glucuronide, HDCA-24G [boundary] | several | - | - | -
DM_hdca6g(c) | Hyodeoxycholic acid-6glucuronide, HDCA-6G [cytosol] -> Hyodeoxycholic acid-6glucuronide, HDCA-6G [boundary] | several | - | - | - Closed in the default model.
EX_hdca6g(e) (reversible) | Hyodeoxycholic acid-6glucuronide, HDCA-6G [boundary] -> Hyodeoxycholic acid-6glucuronide, HDCA-6G [extracellular] | several | - | - | -
EX_hdca6g(e) | Hyodeoxycholic acid-6glucuronide, HDCA-6G [extracellular] -> Hyodeoxycholic acid-6glucuronide, HDCA-6G [boundary] | several | - | - | -
DM_hyochol(c) | Hyocholic acid; gamma-Muricholate [cytosol] -> Hyocholic acid; gamma-Muricholate [boundary] | several | - | - | - Closed in the default model.
EX_hyochol(e) (reversible) | Hyocholic acid; gamma-Muricholate [boundary] -> Hyocholic acid; gamma-Muricholate [extracellular] | several | - | - | -
EX_hyochol(e) | Hyocholic acid; gamma-Muricholate [extracellular] -> Hyocholic acid; gamma-Muricholate [boundary] | several | - | - | -
DM_icdchol(c) | Isochenodeoxycholic acid; 3beta,7alpha-Dihydroxy-5beta-cholanic acid [cytosol] -> Isochenodeoxycholic acid; 3beta,7alpha-Dihydroxy-5beta-cholanic acid [boundary] | several | - | - | - Closed in the default model.
EX_icdchol(e) (reversible) | Isochenodeoxycholic acid; 3beta,7alpha-Dihydroxy-5beta-cholanic acid [boundary] -> Isochenodeoxycholic acid; 3beta,7alpha-Dihydroxy-5beta-cholanic acid [extracellular] | several | - | - | -
EX_icdchol(e) | Isochenodeoxycholic acid; 3beta,7alpha-Dihydroxy-5beta-cholanic acid [extracellular] -> Isochenodeoxycholic acid; 3beta,7alpha-Dihydroxy-5beta-cholanic acid [boundary] | several | - | - | -
DM_isochol(c) | Isochenodeoxycholic acid; 3beta,7alpha,12alpha-Trihydroxy-5beta-cholanic acid [cytosol] -> Isochenodeoxycholic acid; 3beta,7alpha,12alpha-Trihydroxy-5beta-cholanic acid [boundary] | several | - | - | - Closed in the default model.
EX_isochol(e) (reversible) | Isochenodeoxycholic acid; 3beta,7alpha,12alpha-Trihydroxy-5beta-cholanic acid [boundary] -> Isochenodeoxycholic acid; 3beta,7alpha,12alpha-Trihydroxy-5beta-cholanic acid [extracellular] | several | - | - | -
EX_isochol(e) | Isochenodeoxycholic acid; 3beta,7alpha,12alpha-Trihydroxy-5beta-cholanic acid [extracellular] -> Isochenodeoxycholic acid; 3beta,7alpha,12alpha-Trihydroxy-5beta-cholanic acid [boundary] | several | - | - | -
DM_lca24g(c) | Lithocholic acid-24glucuronide, CDCA-24G [cytosol] -> Lithocholic acid-24glucuronide, CDCA-24G [boundary] | several | - | - | - Closed in the default model.
EX_lca24g(e) (reversible) | Lithocholic acid-24glucuronide, CDCA-24G [boundary] -> Lithocholic acid-24glucuronide, CDCA-24G [extracellular] | several | - | - | -
EX_lca24g(e) | Lithocholic acid-24glucuronide, CDCA-24G [extracellular] -> Lithocholic acid-24glucuronide, CDCA-24G [boundary] | several | - | - | -
DM_lca3g(c) | Lithocholic acid-3glucuronide, CDCA-3G [cytosol] -> Lithocholic acid-3glucuronide, CDCA-3G [boundary] | several | - | - | - Closed in the default model.
EX_lca3g(e) (reversible) | Lithocholic acid-3glucuronide, CDCA-3G [boundary] -> Lithocholic acid-3glucuronide, CDCA-3G [extracellular] | several | - | - | -
EX_lca3g(e) | Lithocholic acid-3glucuronide, CDCA-3G [extracellular] -> Lithocholic acid-3glucuronide, CDCA-3G [boundary] | several | - | - | -
DM_lca3s(c) | Lithocholic acid 3-sulfate [cytosol] -> Lithocholic acid 3-sulfate [boundary] | several | - | - | - Closed in the default model.
EX_lca3s(e) (reversible) | Lithocholic acid 3-sulfate [boundary] -> Lithocholic acid 3-sulfate [extracellular] | several | - | - | -
EX_lca3s(e) | Lithocholic acid 3-sulfate [extracellular] -> Lithocholic acid 3-sulfate [boundary] | several | - | - | -
DM_tca3s(c) | Taurocholic acid 3-sulfate [cytosol] -> Taurocholic acid 3-sulfate [boundary] | several | - | - | - Closed in the default model.
EX_tca3s(e) (reversible) | Taurocholic acid 3-sulfate [boundary] -> Taurocholic acid 3-sulfate [extracellular] | several | - | - | -
EX_tca3s(e) | Taurocholic acid 3-sulfate [extracellular] -> Taurocholic acid 3-sulfate [boundary] | several | - | - | -
DM_tcdca3s(c) | Taurochenodeoxycholic acid 3-sulfate [cytosol] -> Taurochenodeoxycholic acid 3-sulfate [boundary] | several | - | - | - Closed in the default model.
EX_tcdca3s(e) (reversible) | Taurochenodeoxycholic acid 3-sulfate [boundary] -> Taurochenodeoxycholic acid 3-sulfate [extracellular] | several | - | - | -
EX_tcdca3s(e) | Taurochenodeoxycholic acid 3-sulfate [extracellular] -> Taurochenodeoxycholic acid 3-sulfate [boundary] | several | - | - | -
DM_tdca3s(c) | Taurodeoxycholic acid 3-sulfate [cytosol] -> Taurodeoxycholic acid 3-sulfate [boundary] | several | - | - | - Closed in the default model.
EX_tdca3s(e) (reversible) | Taurodeoxycholic acid 3-sulfate [boundary] -> Taurodeoxycholic acid 3-sulfate [extracellular] | several | - | - | -
EX_tdca3s(e) | Taurodeoxycholic acid 3-sulfate [extracellular] -> Taurodeoxycholic acid 3-sulfate [boundary] | several | - | - | -
DM_thyochol(c) | Taurohyocholic acid; N-(3alpha,6alpha,7alpha-Trihydroxy-5beta-cholan-24-oyl)taurine [cytosol] -> Taurohyocholic acid; N-(3alpha,6alpha,7alpha-Trihydroxy-5beta-cholan-24-oyl)taurine [boundary] | several | - | - | - Closed in the default model.
EX_thyochol(e) (reversible) | Taurohyocholic acid; N-(3alpha,6alpha,7alpha-Trihydroxy-5beta-cholan-24-oyl)taurine [boundary] -> Taurohyocholic acid; N-(3alpha,6alpha,7alpha-Trihydroxy-5beta-cholan-24-oyl)taurine [extracellular] | several | - | - | -
EX_thyochol(e) | Taurohyocholic acid; N-(3alpha,6alpha,7alpha-Trihydroxy-5beta-cholan-24-oyl)taurine [extracellular] -> Taurohyocholic acid; N-(3alpha,6alpha,7alpha-Trihydroxy-5beta-cholan-24-oyl)taurine [boundary] | several | - | - | -
DM_tudca3s(c) | Tauroursodeoxycholic acid 3-sulfate [cytosol] -> Tauroursodeoxycholic acid 3-sulfate [boundary] | several | - | - | - Closed in the default model.
EX_tudca3s(e) (reversible) | Tauroursodeoxycholic acid 3-sulfate [boundary] -> Tauroursodeoxycholic acid 3-sulfate [extracellular] | several | - | - | -
EX_tudca3s(e) | Tauroursodeoxycholic acid 3-sulfate [extracellular] -> Tauroursodeoxycholic acid 3-sulfate [boundary] | several | - | - | -
DM_uchol(c) | Ursocholic acid; 3alpha,7beta,12alpha-Trihydroxy-5beta-cholan-24-oic acid; 3alpha,7beta,12alpha-Trihydroxy-5beta-cholanic acid; 7beta-Hydroxyisocholic acid; 7-Epicholic acid [cytosol] -> Ursocholic acid; 3alpha,7beta,12alpha-Trihydroxy-5beta-cholan-24-oic acid; 3alpha,7beta,12alpha-Trihydroxy-5beta-cholanic acid; 7beta-Hydroxyisocholic acid; 7-Epicholic acid [boundary] | several | - | - | - Closed in the default model.
EX_uchol(e) (reversible) | Ursocholic acid; 3alpha,7beta,12alpha-Trihydroxy-5beta-cholan-24-oic acid; 3alpha,7beta,12alpha-Trihydroxy-5beta-cholanic acid; 7beta-Hydroxyisocholic acid; 7-Epicholic acid [boundary] -> Ursocholic acid; 3alpha,7beta,12alpha-Trihydroxy-5beta-cholan-24-oic acid; 3alpha,7beta,12alpha-Trihydroxy-5beta-cholanic acid; 7beta-Hydroxyisocholic acid; 7-Epicholic acid [extracellular] | several | - | - | -
EX_uchol(e) | Ursocholic acid; 3alpha,7beta,12alpha-Trihydroxy-5beta-cholan-24-oic acid; 3alpha,7beta,12alpha-Trihydroxy-5beta-cholanic acid; 7beta-Hydroxyisocholic acid; 7-Epicholic acid [extracellular] -> Ursocholic acid; 3alpha,7beta,12alpha-Trihydroxy-5beta-cholan-24-oic acid; 3alpha,7beta,12alpha-Trihydroxy-5beta-cholanic acid; 7beta-Hydroxyisocholic acid; 7-Epicholic acid [boundary] | several | - | - | -
DM_udca3s(c) | Ursodeoxycholic acid 3-sulfate [cytosol] -> Ursodeoxycholic acid 3-sulfate [boundary] | several | - | - | - Closed in the default model.
EX_udca3s(e) (reversible) | Ursodeoxycholic acid 3-sulfate [boundary] -> Ursodeoxycholic acid 3-sulfate [extracellular] | several | - | - | -
EX_udca3s(e) | Ursodeoxycholic acid 3-sulfate [extracellular] -> Ursodeoxycholic acid 3-sulfate [boundary] | several | - | - | -
Sink his L[c] | histidine [cytosol] -> histidine [boundary] | several | - | - | - Closed in the default model.
(reversible) | histidine [boundary] -> histidine [extracellular] | several | - | - | -
HMR_9038 | histidine [extracellular] -> histidine [boundary] | several | - | - | -
Sink ile L[c] | isoleucine [cytosol] -> isoleucine [boundary] | several | - | - | - Closed in the default model.
(reversible) | isoleucine [boundary] -> isoleucine [extracellular] | several | - | - | -
HMR_9039 | isoleucine [extracellular] -> isoleucine [boundary] | several | - | - | -
Sink leu L[c] | leucine [cytosol] -> leucine [boundary] | several | - | - | - Closed in the default model.
(reversible) | leucine [boundary] -> leucine [extracellular] | several | - | - | -
HMR_9040 | leucine [extracellular] -> leucine [boundary] | several | - | - | -
Sink lys L[c] | lysine [cytosol] -> lysine [boundary] | several | - | - | - Closed in the default model.
(reversible) | lysine [boundary] -> lysine [extracellular] | several | - | - | -
HMR_9041 | lysine [extracellular] -> lysine [boundary] | several | - | - | -
Sink met L[c] | methionine [cytosol] -> methionine [boundary] | several | - | - | - Closed in the default model.
(reversible) | methionine [boundary] -> methionine [extracellular] | several | - | - | -
HMR_9042 | methionine [extracellular] -> methionine [boundary] | several | - | - | -
Sink phe L[c] | phenylalanine [cytosol] -> phenylalanine [boundary] | several | - | - | - Closed in the default model.
(reversible) | phenylalanine [boundary] -> phenylalanine [extracellular] | several | - | - | -
HMR_9043 | phenylalanine [extracellular] -> phenylalanine [boundary] | several | - | - | -
Sink thr L[c] | threonine [cytosol] -> threonine [boundary] | several | - | - | - Closed in the default model.
(reversible) | threonine [boundary] -> threonine [extracellular] | several | - | - | -
HMR_9044 | threonine [extracellular] -> threonine [boundary] | several | - | - | -
Sink trp L[c] | tryptophan [cytosol] -> tryptophan [boundary] | several | - | - | - Closed in the default model.
(reversible) | tryptophan [boundary] -> tryptophan [extracellular] | several | - | - | -
HMR_9045 | tryptophan [extracellular] -> tryptophan [boundary] | several | - | - | -
Sink val L[c] | valine [cytosol] -> valine [boundary] | several | - | - | - Closed in the default model.
(reversible) | valine [boundary] -> valine [extracellular] | several | - | - | -
HMR_9046 | valine [extracellular] -> valine [boundary] | several | - | - | -
Sink ala L[c] | alanine [cytosol] -> alanine [boundary] | several | - | - | - Closed in the default model.
(reversible) | alanine [boundary] -> alanine [extracellular] | several | - | - | -
HMR_9061 | alanine [extracellular] -> alanine [boundary] | several | - | - | -
Sink arg L[c] | arginine [cytosol] -> arginine [boundary] | several | - | - | - Closed in the default model.
(reversible) | arginine [boundary] -> arginine [extracellular] | several | - | - | -
HMR_9066 | arginine [extracellular] -> arginine [boundary] | several | - | - | -
Sink asn L[c] | asparagine [cytosol] -> asparagine [boundary] | several | - | - | - Closed in the default model.
(reversible) | asparagine [boundary] -> asparagine [extracellular] | several | - | - | -
HMR_9062 | asparagine [extracellular] -> asparagine [boundary] | several | - | - | -
Sink asp L[c] | aspartate [cytosol] -> aspartate [boundary] | several | - | - | - Closed in the default model.
(reversible) | aspartate [boundary] -> aspartate [extracellular] | several | - | - | -
HMR_9070 | aspartate [extracellular] -> aspartate [boundary] | several | - | - | -
Sink cys L[c] | cysteine [cytosol] -> cysteine [boundary] | several | - | - | - Closed in the default model.
(reversible) | cysteine [boundary] -> cysteine [extracellular] | several | - | - | -
HMR_9065 | cysteine [extracellular] -> cysteine [boundary] | several | - | - | -
Sink gln L[c] | glutamine [cytosol] -> glutamine [boundary] | several | - | - | - Closed in the default model.
(reversible) | glutamine [boundary] -> glutamine [extracellular] | several | - | - | -
HMR_9063 | glutamine [extracellular] -> glutamine [boundary] | several | - | - | -
Sink glu L[c] | glutamate [cytosol] -> glutamate [boundary] | several | - | - | - Closed in the default model.
(reversible) | glutamate [boundary] -> glutamate [extracellular] | several | - | - | -
HMR_9071 | glutamate [extracellular] -> glutamate [boundary] | several | - | - | -
Sink pro L[c] | proline [cytosol] -> proline [boundary] | several | - | - | - Closed in the default model.
(reversible) | proline [boundary] -> proline [extracellular] | several | - | - | -
HMR_9068 | proline [extracellular] -> proline [boundary] | several | - | - | -
Sink ser L[c] | serine [cytosol] -> serine [boundary] | several | - | - | - Closed in the default model.
(reversible) | serine [boundary] -> serine [extracellular] | several | - | - | -
HMR_9069 | serine [extracellular] -> serine [boundary] | several | - | - | -
Sink tyr L[c] | tyrosine [cytosol] -> tyrosine [boundary] | several | - | - | - Closed in the default model.
(reversible) | tyrosine [boundary] -> tyrosine [extracellular] | several | - | - | -
HMR_9064 | tyrosine [extracellular] -> tyrosine [boundary] | several | - | - | -
Sink_gly[c] | glycine [cytosol] -> glycine [boundary] | several | - | - | - Closed in the default model.
(reversible) | glycine [boundary] -> glycine [extracellular] | several | - | - | -
HMR_9067 | glycine [extracellular] -> glycine [boundary] | several | - | - | -
DM_CE5026[c] | 5-S-glutathionyl-L-dopa [cytosol] -> 5-S-glutathionyl-L-dopa [boundary] | several | - | - | - Closed in the default model.
DM_4glu56dihdind[c] | 4-S-Glutathionyl-5,6-Dihydroxyindoline [cytosol] -> 4-S-Glutathionyl-5,6-Dihydroxyindoline [boundary] | several | - | - | - Closed in the default model.
DM_CE1562[c] | 5,6-indolequinone-2-carboxylate [cytosol] -> 5,6-indolequinone-2-carboxylate [boundary] | several | - | - | - Closed in the default model.
DM_CE5025[c] | 5-S-glutathionyl-dopamine [cytosol] -> 5-S-glutathionyl-dopamine [boundary] | several | - | - | - Closed in the default model.
Exchange of 5-S-Glutathionyl-Dopamine  (reversible) | 5-S-glutathionyl-dopamine [boundary] -> 5-S-glutathionyl-dopamine [extracellular] | several | - | - | -
Exchange of 5-S-Glutathionyl-Dopamine | 5-S-glutathionyl-dopamine [extracellular] -> 5-S-glutathionyl-dopamine [boundary] | several | - | - | -
DM_CE4888[c] | dopaminochrome [cytosol] -> dopaminochrome [boundary] | several | - | - | - Closed in the default model.
DM_4abut[c] | 4-aminobutyrate [cytosol] -> 4-aminobutyrate [boundary] | several | - | - | - Closed in the default model.
(reversible) | 4-aminobutyrate [boundary] -> 4-aminobutyrate [extracellular] | several | - | - | -
HMR_9091 | 4-aminobutyrate [extracellular] -> 4-aminobutyrate [boundary] | several | - | - | -
DM_dopa[c] | dopamine [cytosol] -> dopamine [boundary] | several | - | - | - Closed in the default model.
(reversible) | dopamine [boundary] -> dopamine [extracellular] | several | - | - | -
HMR_9092 | dopamine [extracellular] -> dopamine [boundary] | several | - | - | -
DM_srtn[c] | serotonin [cytosol] -> serotonin [boundary] | several | - | - | - Closed in the default model.
(reversible) | serotonin [boundary] -> serotonin [extracellular] | several | - | - | -
HMR_9412 | serotonin [extracellular] -> serotonin [boundary] | several | - | - | -
DM_adrnl[c] | adrenaline [cytosol] -> adrenaline [boundary] | several | - | - | - Closed in the default model.
(reversible) | adrenaline [boundary] -> adrenaline [extracellular] | several | - | - | -
HMR_9095 | adrenaline [extracellular] -> adrenaline [boundary] | several | - | - | -
DM_ach[c] | acetylcholine [cytosol] -> acetylcholine [boundary] | several | - | - | - Closed in the default model.
(reversible) | acetylcholine [boundary] -> acetylcholine [extracellular] | several | - | - | -
HMR_9247 | acetylcholine [extracellular] -> acetylcholine [boundary] | several | - | - | -
DM_hista[c] | histamine [cytosol] -> histamine [boundary] | several | - | - | - Closed in the default model.
Exchange of Histamine  (reversible) | histamine [boundary] -> histamine [extracellular] | several | - | - | -
Exchange of Histamine | histamine [extracellular] -> histamine [boundary] | several | - | - | -
DM_kynate[c] | 4-hydroxy-2-quinolinecarboxylic acid [cytosol] -> 4-hydroxy-2-quinolinecarboxylic acid [boundary] | several | - | - | - Closed in the default model.
Exchange of Kynurenic Acid (reversible) | 4-hydroxy-2-quinolinecarboxylic acid [boundary] -> 4-hydroxy-2-quinolinecarboxylic acid [extracellular] | several | - | - | -
Exchange of Kynurenic Acid | 4-hydroxy-2-quinolinecarboxylic acid [extracellular] -> 4-hydroxy-2-quinolinecarboxylic acid [boundary] | several | - | - | -
DM_nrpphr[c] | noradrenaline [cytosol] -> noradrenaline [boundary] | several | - | - | - Closed in the default model.
(reversible) | noradrenaline [boundary] -> noradrenaline [extracellular] | several | - | - | -
HMR_9093 | noradrenaline [extracellular] -> noradrenaline [boundary] | several | - | - | -
DM_tym[c] | tyramine [cytosol] -> tyramine [boundary] | several | - | - | - Closed in the default model.
Exchange of Tyramine (reversible) | tyramine [boundary] -> tyramine [extracellular] | several | - | - | -
Exchange of Tyramine | tyramine [extracellular] -> tyramine [boundary] | several | - | - | -
DM_Lkynr[c] | kynurenine [cytosol] -> kynurenine [boundary] | several | - | - | - Closed in the default model.
Exchange of L-Kynurenine (reversible) | kynurenine [boundary] -> kynurenine [extracellular] | several | - | - | -
Exchange of L-Kynurenine | kynurenine [extracellular] -> kynurenine [boundary] | several | - | - | -
DM_cbl2[m] | cob(II)alamin [mitochondria] -> cob(II)alamin [boundary] | several | - | - | - Closed in the default model.
DM_cbl1[m] | cob(I)alamin [mitochondria] -> cob(I)alamin [boundary] | several | - | - | - Closed in the default model.
DM_btn[m] | biotin [mitochondria] -> biotin [boundary] | several | - | - | - Closed in the default model.
DM_btn[n] | biotin [nucleus] -> biotin [boundary] | several | - | - | - Closed in the default model.
(reversible) | H2O [boundary] -> H2O [extracellular] | several | - | - | -
(reversible) | O2 [boundary] -> O2 [extracellular] | several | - | - | -
(reversible) | CO2 [boundary] -> CO2 [extracellular] | several | - | - | -
(reversible) | Pi [boundary] -> Pi [extracellular] | several | - | - | -
(reversible) | NH3 [boundary] -> NH3 [extracellular] | several | - | - | -
(reversible) | Na+ [boundary] -> Na+ [extracellular] | several | - | - | -
(reversible) | H+ [boundary] -> H+ [extracellular] | several | - | - | -
(reversible) | K+ [boundary] -> K+ [extracellular] | several | - | - | -
(reversible) | ADP [boundary] -> ADP [extracellular] | several | - | - | -
(reversible) | AMP [boundary] -> AMP [extracellular] | several | - | - | -
(reversible) | CMP [boundary] -> CMP [extracellular] | several | - | - | -
(reversible) | GDP [boundary] -> GDP [extracellular] | several | - | - | -
(reversible) | GTP [boundary] -> GTP [extracellular] | several | - | - | -
(reversible) | H2O2 [boundary] -> H2O2 [extracellular] | several | - | - | -
(reversible) | NAD+ [boundary] -> NAD+ [extracellular] | several | - | - | -
(reversible) | NADP+ [boundary] -> NADP+ [extracellular] | several | - | - | -
(reversible) | UDP [boundary] -> UDP [extracellular] | several | - | - | -
Exchange of ATP  (reversible) | ATP [boundary] -> ATP [extracellular] | several | - | - | -
Exchange of Flavin Adenine Dinucleotide Oxidized (reversible) | FAD [boundary] -> FAD [extracellular] | several | - | - | -
Exchange of Coenzyme A (reversible) | CoA [boundary] -> CoA [extracellular] | several | - | - | -
Exchange of S-Adenosyl-L-Homocysteine (reversible) | SAH [boundary] -> SAH [extracellular] | several | - | - | -
Exchange of S-Adenosyl-L-Methionine (reversible) | SAM [boundary] -> SAM [extracellular] | several | - | - | -
Exchange of Ppi (reversible) | PPi [boundary] -> PPi [extracellular] | several | - | - | -
Exchange of Ammonia  (reversible) | NH4+ [boundary] -> NH4+ [extracellular] | several | - | - | -
Glycogenin Protein Assembly (arm) | 22 alanine + 12 arginine + 12 asparagine + 26 aspartate + 1400 ATP + 6 cysteine + 15 glutamate + 14 glutamine + 18 glycine + 1400 H2O + 9 histidine + 12 isoleucine + 39 leucine + 18 lysine + 8 methionine + 20 phenylalanine + 15 proline + 31 serine + 25 threonine + 7 tryptophan + 13 tyrosine + 28 valine -> pmet_r1402 | cytosol | - | GYG2 or GYG1 | -
Glycogenin Protein Assembly (No1) | 0.015179 prot_O15488 [extracellular] + pmet_r1402 [cytosol] -> 1050 ADP [cytosol] + 350 AMP [cytosol] + glycogenin [cytosol] + 1050 Pi [cytosol] + 350 PPi [cytosol] | several | - | GYG2 | -
Glycogenin Protein Assembly (No2) | 0.015179 prot_P46976 [extracellular] + pmet_r1402 [cytosol] -> 1050 ADP [cytosol] + 350 AMP [cytosol] + glycogenin [cytosol] + 1050 Pi [cytosol] + 350 PPi [cytosol] | several | - | GYG1 | -
Alkaline Ceramidase 1 (Acer1) Or Alkaline Ceramidase 3 (Acer3) (arm) | H2O + dihydroceramide pool -> pmet_ACER12r | endoplasmic reticulum | - | ACER3 or ACER1 | -
Alkaline Ceramidase 1 (Acer1) Or Alkaline Ceramidase 3 (Acer3) (No1) | 1.6614e-07 prot_Q9NUN7 [extracellular] + pmet_ACER12r [endoplasmic reticulum] -> sphinganine [endoplasmic reticulum] + R Total [endoplasmic reticulum] | several | - | ACER3 | -
Alkaline Ceramidase 1 (Acer1) Or Alkaline Ceramidase 3 (Acer3) (No2) | 3.0466e-05 prot_Q8TDN7 [extracellular] + pmet_ACER12r [endoplasmic reticulum] -> sphinganine [endoplasmic reticulum] + R Total [endoplasmic reticulum] | several | - | ACER1 | -
Alkaline Ceramidase 2 (Acer2) Or Alkaline Ceramidase 3 (Acer3) (arm) | ceramide pool + H2O -> pmet_ACER21g | Golgi apparatus | - | ACER3 or ACER2 | -
Alkaline Ceramidase 2 (Acer2) Or Alkaline Ceramidase 3 (Acer3) (No1) | 1.6614e-07 prot_Q9NUN7 [extracellular] + pmet_ACER21g [Golgi apparatus] -> sphingosine [Golgi apparatus] + R Total [Golgi apparatus] | several | - | ACER3 | -
Alkaline Ceramidase 2 (Acer2) Or Alkaline Ceramidase 3 (Acer3) (No2) | 3.0466e-05 prot_Q5QJU3 [extracellular] + pmet_ACER21g [Golgi apparatus] -> sphingosine [Golgi apparatus] + R Total [Golgi apparatus] | several | - | ACER2 | -
HMR_7108 | benzo[a]pyrene [extracellular] -> benzo[a]pyrene [boundary] | several | - | - | -
(reversible) | benzo[a]pyrene [boundary] -> benzo[a]pyrene [extracellular] | several | - | - | -
HMR_7110 | naphthalene [extracellular] -> naphthalene [boundary] | several | - | - | -
(reversible) | naphthalene [boundary] -> naphthalene [extracellular] | several | - | - | -
HMR_7112 | aflatoxin B1 [extracellular] -> aflatoxin B1 [boundary] | several | - | - | -
(reversible) | aflatoxin B1 [boundary] -> aflatoxin B1 [extracellular] | several | - | - | -
HMR_7114 | trichloroethene [extracellular] -> trichloroethene [boundary] | several | - | - | -
(reversible) | trichloroethene [boundary] -> trichloroethene [extracellular] | several | - | - | -
HMR_7116 | bromobenzene [extracellular] -> bromobenzene [boundary] | several | - | - | -
(reversible) | bromobenzene [boundary] -> bromobenzene [extracellular] | several | - | - | -
HMR_7118 | 7,12-dimethylbenz[a]anthracene [extracellular] -> 7,12-dimethylbenz[a]anthracene [boundary] | several | - | - | -
(reversible) | 7,12-dimethylbenz[a]anthracene [boundary] -> 7,12-dimethylbenz[a]anthracene [extracellular] | several | - | - | -
HMR_7120 | 4-(n-nitrosomethylamino)-1-(3-pyridyl)-1-butanone [extracellular] -> 4-(n-nitrosomethylamino)-1-(3-pyridyl)-1-butanone [boundary] | several | - | - | -
(reversible) | 4-(n-nitrosomethylamino)-1-(3-pyridyl)-1-butanone [boundary] -> 4-(n-nitrosomethylamino)-1-(3-pyridyl)-1-butanone [extracellular] | several | - | - | -
HMR_7122 | 1-nitronaphthalene [extracellular] -> 1-nitronaphthalene [boundary] | several | - | - | -
(reversible) | 1-nitronaphthalene [boundary] -> 1-nitronaphthalene [extracellular] | several | - | - | -
HMR_7124 | 1,1-dichloroethylene [extracellular] -> 1,1-dichloroethylene [boundary] | several | - | - | -
(reversible) | 1,1-dichloroethylene [boundary] -> 1,1-dichloroethylene [extracellular] | several | - | - | -
HMR_7126 | 1,2-dibromoethane [extracellular] -> 1,2-dibromoethane [boundary] | several | - | - | -
(reversible) | 1,2-dibromoethane [boundary] -> 1,2-dibromoethane [extracellular] | several | - | - | -
HMR_9024 | chylomicron [extracellular] -> chylomicron [boundary] | several | - | - | -
(reversible) | chylomicron [boundary] -> chylomicron [extracellular] | several | - | - | -
HMR_9808 | propanoate [extracellular] -> propanoate [boundary] | several | - | - | -
(reversible) | propanoate [boundary] -> propanoate [extracellular] | several | - | - | -
HMR_9809 | butyrate [extracellular] -> butyrate [boundary] | several | - | - | -
(reversible) | butyrate [boundary] -> butyrate [extracellular] | several | - | - | -
HMR_9810 | valeric acid [extracellular] -> valeric acid [boundary] | several | - | - | -
(reversible) | valeric acid [boundary] -> valeric acid [extracellular] | several | - | - | -
HMR_9811 | hexanoic acid [extracellular] -> hexanoic acid [boundary] | several | - | - | -
(reversible) | hexanoic acid [boundary] -> hexanoic acid [extracellular] | several | - | - | -
HMR_9812 | heptylic acid [extracellular] -> heptylic acid [boundary] | several | - | - | -
(reversible) | heptylic acid [boundary] -> heptylic acid [extracellular] | several | - | - | -
HMR_9813 | octanoic acid [extracellular] -> octanoic acid [boundary] | several | - | - | -
(reversible) | octanoic acid [boundary] -> octanoic acid [extracellular] | several | - | - | -
HMR_9814 | nonanoic acid [extracellular] -> nonanoic acid [boundary] | several | - | - | -
(reversible) | nonanoic acid [boundary] -> nonanoic acid [extracellular] | several | - | - | -
HMR_9815 | decanoic acid [extracellular] -> decanoic acid [boundary] | several | - | - | -
(reversible) | decanoic acid [boundary] -> decanoic acid [extracellular] | several | - | - | -
HMR_9816 | undecylic acid [extracellular] -> undecylic acid [boundary] | several | - | - | -
(reversible) | undecylic acid [boundary] -> undecylic acid [extracellular] | several | - | - | -